# Bacterial chemotaxis - Exiguobacterium sp. Helios
KEGG pathway exh02030
Organism: Exiguobacterium sp. Helios (Prokaryotes > Bacteria > Bacilli > Exiguobacterium)
Derived from the reference map by orthology, which does not show that the pathway is active here.
Only part of this genome's gene assignments is listed here.
Class: Cellular Processes > Cell motility

Interactions and regulation (reference wiring, genes placed by orthology):
The complex of fliY + fliM + fliG acts indirectly on the complex of motA + motB.

Genes:
fliG (HNY42_11185): flagellar motor switch protein FliG [K02410]
fliM (HNY42_11135): flagellar motor switch protein FliM [K02416]
fliY (HNY42_11130): flagellar motor switch protein FliN [K02417]
motA (HNY42_00450): chemotaxis protein MotA [K02556]
motB (HNY42_00455): chemotaxis protein MotB [K02557]
